cdm-no_metals_controlContext_Model (extrevaro/e-merlin): Fatty Acid Metabolism
Organism: Pseudomonas putida KT2440
139 reactions and 13 genes.
The model file names no subsystems; reactions are grouped by the subsystem or pathway that their identifiers have in BiGG, VMH, KEGG or MetaCyc, so a group may be only a fragment of its pathway.

1. 3 hydroxyacyl CoA dehydratase  3 hydroxy  11Z  octadecenyl CoA
   3 hydroxy 11Z octadecenyl CoA <-> H2O + Trans cis octadeca 2 11 dienoyl CoA  (cytosol)
   Genes: PP_2136 or PP_2217

2. Acyl CoA dehydrogenase  vaccenyl CoA
   FAD + Vaccenyl coenzyme A <-> FADH2 + Trans cis octadeca 2 11 dienoyl CoA  (cytosol)
   Genes: PP_1893

3. 3 hydroxyacyl CoA dehydratase  3 hydroxy  9Z  hexadecenyl CoA
   S 3 hydroxy 9Z hexadecenyl CoA <-> H2O + (E)-hexadec-2-enoyl-CoA  (cytosol)
   Genes: PP_2136 or PP_2217

4. Acyl CoA dehydrogenase  cis hexadec 9 enoyl CoA
   FAD + Hexadecenoyl-CoA (n-C16:1CoA) <-> FADH2 + (E)-hexadec-2-enoyl-CoA  (cytosol)
   Genes: PP_1893

5. 3 hydroxyacyl CoA dehydratase  3 hydroxy  7Z  tetradecenyl CoA
   S 3 hydroxy 7Z tetradecenyl CoA <-> H2O + Trans cis tetradeca 2 7 dienoyl CoA  (cytosol)
   Genes: PP_2136 or PP_2217

6. Acyl CoA dehydrogenase  cis tetradec 7 enoyl CoA
   FAD + Tetradecenoyl-CoA (n-C14:1CoA) <-> FADH2 + Trans cis tetradeca 2 7 dienoyl CoA  (cytosol)
   Genes: PP_1893

7. 3 hydroxyacyl CoA dehydratase  3 hydroxy  5Z  dodedecenyl CoA
   S 3 hydroxy 5Z dodedecenyl CoA <-> Trans cis dodedeca 2 5 dienoyl CoA + H2O  (cytosol)
   Genes: PP_2136 or PP_2217

8. Acyl CoA dehydrogenase  cis dodedec 5 enoyl CoA  C121d5
   Cis dodedec 5 enoyl CoA + FAD <-> Trans cis dodedeca 2 5 dienoyl CoA + FADH2  (cytosol)
   Genes: PP_1893

9. 3 hydroxyacyl CoA dehydratase  3 hydroxy  9Z  octadecenyl CoA
   S 3 hydroxy 9Z octadecenyl CoA <-> H2O + Trans cis octadeca 2 9 dienoyl CoA  (cytosol)
   Genes: PP_2136 or PP_2217

10. Acyl CoA dehydrogenase  acyl CoA dehydrogenase  oleicyl CoA   C181d9
   FAD + Octadecenoyl-CoA (n-C18:1CoA) <-> FADH2 + Trans cis octadeca 2 9 dienoyl CoA  (cytosol)
   Genes: PP_1893

11. 3 hydroxyacyl CoA dehydratase  3 hydroxy  7Z  hexadecenyl CoA
   S 3 hydroxy 7Z hexadecenyl CoA <-> H2O + Trans cis hexadeca 2 7 dienoyl CoA  (cytosol)
   Genes: PP_2136 or PP_2217

12. Acyl CoA dehydrogenase  cis hexadec 7 enoyl CoA
   FAD + Cis hexadec 7 enoyl CoA <-> FADH2 + Trans cis hexadeca 2 7 dienoyl CoA  (cytosol)
   Genes: PP_1893

13. 3 hydroxyacyl CoA dehydratase  3 hydroxy  5Z  tetradecenyl CoA
   3-hydroxy-(5Z)-dodecenoyl-CoA <-> H2O + Trans cis tetradeca 2 5 dienoyl CoA  (cytosol)
   Genes: PP_2136 or PP_2217

14. Acyl CoA dehydrogenase  cis tetradec 5 enoyl CoA
   FAD + Cis tetradec 5 enoyl CoATetradecenoyl CoA n C141d5CoA <-> FADH2 + Trans cis tetradeca 2 5 dienoyl CoA  (cytosol)
   Genes: PP_1893

15. 3 hydroxyacyl CoA dehydratase  3 hydroxy  6Z  octadecenyl CoA
   S 3 hydroxy 6Z octadecenyl CoA <-> H2O + Trans cis octadeca 2 6 dienoyl CoA  (cytosol)
   Genes: PP_2136 or PP_2217

16. Acyl CoA dehydrogenase  petroselenyl CoA
   FAD + Petroselenic coenzyme A <-> FADH2 + Trans cis octadeca 2 6 dienoyl CoA  (cytosol)
   Genes: PP_1893

17. 3 hydroxyacyl CoA dehydratase  3 hydroxy  4Z  hexadecenyl CoA
   S 3 hydroxy 4Z hexadecenyl CoA <-> H2O + Trans cis hexadeca 2 4 dienoyl CoA  (cytosol)
   Genes: PP_2136 or PP_2217

18. Acyl CoA dehydrogenase  cis hexadec 4 enoyl CoA
   FAD + Cis hexadec 4 enoyl CoA <-> FADH2 + Trans cis hexadeca 2 4 dienoyl CoA  (cytosol)
   Genes: PP_1893

19. 3 hydroxyacyl CoA dehydratase  3 hydroxy  9Z 12Z  octadec dienyl CoA
   S 3 hydroxy 9Z 12Z octadecedienyl CoA <-> Trans cis cis octadeca 2 9 12 trienoyl CoA + H2O  (cytosol)
   Genes: PP_2136 or PP_2217

20. Acyl CoA dehydrogenase  linoleic coenzyme A
   FAD + Linoleic coenzyme A <-> FADH2 + Trans cis cis octadeca 2 9 12 trienoyl CoA  (cytosol)
   Genes: PP_1893

21. 3 hydroxyacyl CoA dehydratase  3 hydroxy  7Z 10Z  hexadec dienyl CoA
   3-hydroxy-(7Z,10Z)-hexadecadienoyl-CoA <-> H2O + Trans cis cis hexadeca 2 7 10 trienoyl CoA  (cytosol)
   Genes: PP_2136 or PP_2217

22. Acyl CoA dehydrogenase  cis cis hexadec 7 10 dienoyl CoA
   FAD + Cis cis hexadec 7 10 dienoyl CoA <-> FADH2 + Trans cis cis hexadeca 2 7 10 trienoyl CoA  (cytosol)
   Genes: PP_1893

23. 3 hydroxyacyl CoA dehydratase  3 hydroxy  5Z 8Z  tetradec dienyl CoA
   S 3 hydroxy 5Z 8Z tetradecedienyl CoA <-> H2O + Trans cis cis tetradec 2 5 8 trienoyl CoA  (cytosol)
   Genes: PP_2136 or PP_2217

24. Acyl CoA dehydrogenase  cis cis tetradec 5 8 dienoyl CoA
   FAD + Cis cis tetradec 5 8 dienoyl CoA <-> FADH2 + Trans cis cis tetradec 2 5 8 trienoyl CoA  (cytosol)
   Genes: PP_1893

25. 3 hydroxyacyl CoA dehydratase  3 hydroxy  6Z  dodedecenyl CoA
   S 3 hydroxy 6Z dodedecenyl CoA <-> Trans cis dodedec 2 6 dienoyl CoA + H2O  (cytosol)
   Genes: PP_2136 or PP_2217

26. 3 hydroxyacyl CoA dehydratase  3 hydroxy  4Z  decenyl CoA
   3 Hydroxy 4Z decenoyl CoA <-> 2 trans 4 cis decadienoyl CoA + H2O  (cytosol)
   Genes: PP_2136 or PP_2217

27. 2 4 dienoyl CoA reductase
   2 trans 4 cis decadienoyl CoA + H+ + NADPH -> Trans-Dec-2-enoyl-CoA + NADP+  (cytosol)
   Genes: PP_2008

28. Acyl CoA dehydrogenase  4 cis decenoyl CoA
   4 cis decenoyl CoA + FAD <-> 2 trans 4 cis decadienoyl CoA + FADH2  (cytosol)
   Genes: PP_1893

29. Butyrate Coenzyme A Ligase
   ATP C10H12N5O13P3 + CoA + Decanoate (n-C10:0) -> AMP C10H12N5O7P + Decanoyl-CoA (n-C10:0CoA) + Diphosphate  (cytosol)
   Genes: PP_4549 or PP_4550

30. Long-Chain-Fatty-Acid Coenzyme A Ligase
   ATP C10H12N5O13P3 + CoA + Dodecanoate (n-C12:0) -> AMP C10H12N5O7P + Dodecanoyl-CoA (n-C12:0CoA) + Diphosphate  (cytosol)
   Genes: PP_4549 or PP_4550

31. Fatty acid  CoA ligase  tetradecenoate, EC 6.2.1.3
   ATP C10H12N5O13P3 + CoA + Tetradecenoate (n-C14:1) -> AMP C10H12N5O7P + Diphosphate + Tetradecenoyl-CoA (n-C14:1CoA)  (cytosol)
   Genes: PP_4549 or PP_4550

32. Fatty acid CoA ligase  octadecenoate transport via vectoral Co A coupling
   ATP C10H12N5O13P3 [cytosol] + CoA [cytosol] + H+ [periplasm] + Vaccenic acid [periplasm] -> AMP C10H12N5O7P [cytosol] + H+ [cytosol] + Diphosphate [cytosol] + Vaccenyl coenzyme A [cytosol]
   Genes: PP_2213 or PP_4549 or PP_4550

33. Palmitoyl Coenzyme A Hydrolase
   H2O + Vaccenyl coenzyme A -> CoA + H+ + Vaccenic acid  (cytosol)
   Genes: PP_4762

34. Fatty acid CoA ligase  petroselenic acid transport via vectoral Co A coupling
   ATP C10H12N5O13P3 [cytosol] + CoA [cytosol] + H+ [periplasm] + Petroselaidic acid [periplasm] -> AMP C10H12N5O7P [cytosol] + H+ [cytosol] + Diphosphate [cytosol] + Petroselenic coenzyme A [cytosol]
   Genes: PP_2213 or PP_4549 or PP_4550

35. Fatty acid CoA ligase  linoleic acid transport via vectoral Co A coupling
   ATP C10H12N5O13P3 [cytosol] + CoA [cytosol] + H+ [periplasm] + Linoleic acid (all cis C18:2) n-6 [periplasm] -> AMP C10H12N5O7P [cytosol] + H+ [cytosol] + Linoleic coenzyme A [cytosol] + Diphosphate [cytosol]
   Genes: PP_2213 or PP_4549 or PP_4550

36. Linoleoyl-CoA hydrolase (18:2(9Z,12Z)), EC 3.1.2, 3.1.2.2
   H2O + Linoleic coenzyme A -> CoA + H+ + Linoleic acid (all cis C18:2) n-6  (cytosol)
   Genes: PP_4762

37. Fatty acid  CoA ligase  hexanoate
   ATP C10H12N5O13P3 + CoA + Hexanoate (n-C6:0) -> AMP C10H12N5O7P + Hexanoyl-CoA (n-C6:0CoA) + Diphosphate  (cytosol)
   Genes: PP_4549 or PP_4550

38. Fatty acid  CoA ligase  heptanoate transport via vectoral Co A coupling
   ATP C10H12N5O13P3 [cytosol] + CoA [cytosol] + H+ [periplasm] + Heptanoate [periplasm] -> AMP C10H12N5O7P [cytosol] + H+ [cytosol] + Heptanoyl-COA [cytosol] + Diphosphate [cytosol]
   Genes: PP_2213 or PP_4549 or PP_4550

39. Fatty acid CoA thioesterase  heptanoate
   H2O + Heptanoyl-COA -> CoA + H+ + Heptanoate  (cytosol)
   Genes: PP_4762

40. Acyl-CoA synthetase (7:0)
   ATP C10H12N5O13P3 + CoA + Heptanoate -> AMP C10H12N5O7P + Heptanoyl-COA + Diphosphate  (cytosol)
   Genes: PP_4549 or PP_4550

41. Acyl CoA dehydrogenase  heptanoyl CoA
   FAD + Heptanoyl-COA <-> FADH2 + Hep 2 enoyl CoA  (cytosol)
   Genes: PP_1893

42. 3 hydroxyacyl CoA dehydratase  3 hydroxyheptanoyl CoA
   H2O + Hep 2 enoyl CoA <-> 3 Hydroxyheptanoyl CoA  (cytosol)
   Genes: PP_2136 or PP_2217

43. 3 hydroxyacyl CoA dehydrogenase   3 oxoheptaryl CoA
   3 Hydroxyheptanoyl CoA + NAD+ -> 3 oxoheptanoyl CoA + H+ + NADH  (cytosol)
   Genes: PP_2136 or PP_2214

44. Acetyl CoA C acyltransferase  3 oxoheptaryl CoA
   3 oxoheptanoyl CoA + CoA -> Acetyl-CoA + Pentanoyl-CoA  (cytosol)
   Genes: PP_2137 or PP_2215

45. Fatty acid CoA thioesterase  pentanoate
   H2O + Pentanoyl-CoA -> CoA + H+ + Pentanoate  (cytosol)
   Genes: PP_4762

46. Fatty acid  CoA ligase  pentanoate
   ATP C10H12N5O13P3 + CoA + Pentanoate -> AMP C10H12N5O7P + Diphosphate + Pentanoyl-CoA  (cytosol)
   Genes: PP_4549 or PP_4550

47. Fatty acid  CoA ligase  nonanoic acid transport via vectoral Co A coupling
   ATP C10H12N5O13P3 [cytosol] + CoA [cytosol] + H+ [periplasm] + Nonanoate C9H17O2 [periplasm] -> AMP C10H12N5O7P [cytosol] + H+ [cytosol] + Nonanoyl CoA [cytosol] + Diphosphate [cytosol]
   Genes: PP_2213 or PP_4549 or PP_4550

48. Fatty acid CoA thioesterase  nonanoate
   H2O + Nonanoyl CoA -> CoA + H+ + Nonanoate C9H17O2  (cytosol)
   Genes: PP_4762

49. Fatty acid  CoA ligase  nonanoic acid
   ATP C10H12N5O13P3 + CoA + Nonanoate C9H17O2 -> AMP C10H12N5O7P + Nonanoyl CoA + Diphosphate  (cytosol)
   Genes: PP_4549 or PP_4550

50. Acyl CoA dehydrogenase  nonanoyl CoA
   FAD + Nonanoyl CoA <-> FADH2 + Nona 2 enoyl CoA  (cytosol)
   Genes: PP_1893

51. 3 hydroxyacyl CoA dehydratase  3 hydroxynonanoyl CoA
   H2O + Nona 2 enoyl CoA <-> 3 Hydroxynonanoyl CoA  (cytosol)
   Genes: PP_2136 or PP_2217

52. 3 hydroxyacyl CoA dehydrogenase  3 oxononaryl CoA
   3 Hydroxynonanoyl CoA + NAD+ -> 3 Oxononanoyl CoA + H+ + NADH  (cytosol)
   Genes: PP_2136 or PP_2214

53. Acetyl CoA C acyltransferase  3 oxononaryl CoA
   3 Oxononanoyl CoA + CoA -> Acetyl-CoA + Heptanoyl-COA  (cytosol)
   Genes: PP_2137 or PP_2215

54. Fatty acid  CoA ligase  Phenyl decanoate transport via vectoral Co A coupling
   ATP C10H12N5O13P3 [cytosol] + CoA [cytosol] + H+ [periplasm] + 10 Phenyldecanoic acid [periplasm] -> AMP C10H12N5O7P [cytosol] + H+ [cytosol] + Phenyl Decanoyl CoA Phe C100CoA [cytosol] + Diphosphate [cytosol]
   Genes: PP_2213 or PP_4549 or PP_4550

55. Acyl CoA dehydrogenase  Phenyldecanoyl CoA
   FAD + Phenyl Decanoyl CoA Phe C100CoA <-> FADH2 + Phenyl deca 2 enoyl CoA  (cytosol)
   Genes: PP_0368 or PP_1893

56. 3 hydroxyacyl CoA dehydratase  3 hydroxyphenyldecanoyl CoA
   H2O + Phenyl deca 2 enoyl CoA <-> 3 Hydroxyphenyldecanoyl CoA  (cytosol)
   Genes: PP_2136 or PP_2217

57. 3 hydroxyacyl CoA dehydrogenase  3 oxophenydecanoyl CoA
   3 Hydroxyphenyldecanoyl CoA + NAD+ -> 3 Oxophenyldecanoyl CoA + H+ + NADH  (cytosol)
   Genes: PP_2136

58. Acetyl CoA C acyltransferase  3 oxophenyldecanoyl CoA
   3 Oxophenyldecanoyl CoA + CoA -> Acetyl-CoA + Phenyl Octanoyl CoA Phe C80CoA  (cytosol)
   Genes: PP_2137

59. Acyl CoA dehydrogenase  Phenyloctanoyl CoA
   FAD + Phenyl Octanoyl CoA Phe C80CoA <-> FADH2 + Phenyl octa 2 enoyl CoA  (cytosol)
   Genes: PP_0368 or PP_1893

60. 3 hydroxyacyl CoA dehydratase  3 hydroxyphenyloctanoyl CoA
   H2O + Phenyl octa 2 enoyl CoA <-> 3 Hydroxyphenyloctanoyl CoA  (cytosol)
   Genes: PP_2136 or PP_2217

61. 3 hydroxyacyl CoA dehydrogenase  3 oxophenyoctanoyl CoA
   3 Hydroxyphenyloctanoyl CoA + NAD+ -> 3 Oxophenyloctanoyl CoA + H+ + NADH  (cytosol)
   Genes: PP_2136

62. Acetyl CoA C acyltransferase  3 oxophenyloctanoyl CoA
   3 Oxophenyloctanoyl CoA + CoA -> Acetyl-CoA + Phenyl Hexanoyl CoA Phe C160CoA  (cytosol)
   Genes: PP_2137

63. Acyl CoA dehydrogenase  Phenylhexanoyl CoA
   FAD + Phenyl Hexanoyl CoA Phe C160CoA <-> FADH2 + Phenyl hexa 2 enoyl CoA  (cytosol)
   Genes: PP_0368 or PP_1893

64. 3 hydroxyacyl CoA dehydratase  3 hydroxyphenylhexanoyl CoA
   H2O + Phenyl hexa 2 enoyl CoA <-> 3 Hydroxyphenylhexanoyl CoA  (cytosol)
   Genes: PP_2136 or PP_2217

65. 3 hydroxyacyl CoA dehydrogenase  3 oxophenyhexanoyl CoA
   3 Hydroxyphenylhexanoyl CoA + NAD+ -> 3 Oxophenylhexanoyl CoA + H+ + NADH  (cytosol)
   Genes: PP_2136

66. Acetyl CoA C acyltransferase  3 oxophenylhexanoyl CoA
   3 Oxophenylhexanoyl CoA + CoA -> Acetyl-CoA + 4 Phenyl butyryl CoA Phe C4CoA  (cytosol)
   Genes: PP_2137

67. Acyl CoA dehydrogenase  Phenylbutyryl CoA
   FAD + 4 Phenyl butyryl CoA Phe C4CoA <-> FADH2 + 4 Phenyl but 2 enoyl CoA  (cytosol)
   Genes: PP_0368 or PP_1893

68. 3 hydroxyacyl CoA dehydratase  3 hydroxyphenylbutyryl CoA
   H2O + 4 Phenyl but 2 enoyl CoA <-> 3 Hydroxyphenylbutanoyl CoA  (cytosol)
   Genes: PP_2136 or PP_2217

69. 3 hydroxyacyl CoA dehydrogenase  3 oxophenybutyryl CoA
   3 Hydroxyphenylbutanoyl CoA + NAD+ -> 3 Oxophenylbutanoyl CoA + H+ + NADH  (cytosol)
   Genes: PP_2136

70. Acetyl CoA C acyltransferase  3 oxophenylbutyryl CoA
   3 Oxophenylbutanoyl CoA + CoA -> Acetyl-CoA + Phenylacetyl-CoA  (cytosol)
   Genes: PP_2137

71. Fatty acid  CoA ligase  Phenyl pentanoate transport via vectoral Co A coupling
   ATP C10H12N5O13P3 [cytosol] + CoA [cytosol] + H+ [periplasm] + 5 phenylvaleric acid [periplasm] -> AMP C10H12N5O7P [cytosol] + H+ [cytosol] + Diphosphate [cytosol] + Phenyl Pentanoyl CoA Phe C50CoA [cytosol]
   Genes: PP_2213 or PP_4549 or PP_4550

72. Acyl CoA dehydrogenase  Phenylpentanoyl CoA
   FAD + Phenyl Pentanoyl CoA Phe C50CoA <-> FADH2 + Phenyl pent 2 enoyl CoA  (cytosol)
   Genes: PP_0368 or PP_1893

73. 3 hydroxyacyl CoA dehydratase  3 hydroxyphenylpentanoyl CoA
   H2O + Phenyl pent 2 enoyl CoA <-> 3 Hydroxyphenylpentanoyl CoA  (cytosol)
   Genes: PP_2136 or PP_2217

74. 3 hydroxyacyl CoA dehydrogenase  3 oxophenypentanoyl CoA
   3 Hydroxyphenylpentanoyl CoA + NAD+ -> 3 Oxophenylpentanoyl CoA + H+ + NADH  (cytosol)
   Genes: PP_2136

75. Acetyl CoA C acyltransferase  3 oxophenylpentaoyl CoA
   3 Oxophenylpentanoyl CoA + CoA -> Acetyl-CoA + 3 Phenyl propionyl CoA Phe C30 CoA  (cytosol)
   Genes: PP_2137

76. Acyl CoA dehydrogenase  Phenylpropionyl CoA
   FAD + 3 Phenyl propionyl CoA Phe C30 CoA <-> Cinnamoyl CoA + FADH2  (cytosol)
   Genes: PP_0368 or PP_1893

77. Fatty acid  CoA ligase  Phenyl hexanoate transport via vectoral Co A coupling
   ATP C10H12N5O13P3 [cytosol] + CoA [cytosol] + H+ [periplasm] + 6 Phenylhexanoic acid [periplasm] -> AMP C10H12N5O7P [cytosol] + H+ [cytosol] + Phenyl Hexanoyl CoA Phe C160CoA [cytosol] + Diphosphate [cytosol]
   Genes: PP_2213 or PP_4549 or PP_4550

78. Fatty acid  CoA ligase  Phenyl heptanoate transport via vectoral Co A coupling
   ATP C10H12N5O13P3 [cytosol] + CoA [cytosol] + H+ [periplasm] + 7 Phenylheptanoic acid [periplasm] -> AMP C10H12N5O7P [cytosol] + H+ [cytosol] + Phenyl Heptanoyl CoA Phe C70CoA [cytosol] + Diphosphate [cytosol]
   Genes: PP_2213 or PP_4549 or PP_4550

79. Acyl CoA dehydrogenase  Phenylheptanoyl CoA
   FAD + Phenyl Heptanoyl CoA Phe C70CoA <-> FADH2 + Phenyl hepta 2 enoyl CoA  (cytosol)
   Genes: PP_0368 or PP_1893

80. 3 hydroxyacyl CoA dehydratase  3 hydroxyphenylheptanoyl CoA
   H2O + Phenyl hepta 2 enoyl CoA <-> 3 Hydroxyphenylheptanoyl CoA  (cytosol)
   Genes: PP_2136 or PP_2217

81. 3 hydroxyacyl CoA dehydrogenase  3 oxophenyheptanoyl CoA
   3 Hydroxyphenylheptanoyl CoA + NAD+ -> 3 Oxophenylheptanoyl CoA + H+ + NADH  (cytosol)
   Genes: PP_2136

82. Acetyl CoA C acyltransferase  3 oxophenylheptanoyl CoA
   3 Oxophenylheptanoyl CoA + CoA -> Acetyl-CoA + Phenyl Pentanoyl CoA Phe C50CoA  (cytosol)
   Genes: PP_2137

83. Fatty acid  CoA ligase  Phenyl octanoate transport via vectoral Co A coupling
   ATP C10H12N5O13P3 [cytosol] + CoA [cytosol] + H+ [periplasm] + 8 Phenyloctanoic acid [periplasm] -> AMP C10H12N5O7P [cytosol] + H+ [cytosol] + Phenyl Octanoyl CoA Phe C80CoA [cytosol] + Diphosphate [cytosol]
   Genes: PP_2213 or PP_4549 or PP_4550

84. Fatty acid  CoA ligase  Phenyl nonanoate transport via vectoral Co A coupling
   ATP C10H12N5O13P3 [cytosol] + CoA [cytosol] + H+ [periplasm] + 9 Phenylnonanoic acid [periplasm] -> AMP C10H12N5O7P [cytosol] + H+ [cytosol] + Phenyl nonanoyl CoA Phe C90CoA [cytosol] + Diphosphate [cytosol]
   Genes: PP_2213 or PP_4549 or PP_4550

85. Acyl CoA dehydrogenase  Phenylnonanoyl CoA
   FAD + Phenyl nonanoyl CoA Phe C90CoA <-> FADH2 + Phenyl nona 2 enoyl CoA  (cytosol)
   Genes: PP_0368 or PP_1893

86. 3 hydroxyacyl CoA dehydratase  3 hydroxyphenylnonanoyl CoA
   H2O + Phenyl nona 2 enoyl CoA <-> 3 Hydroxyphenylnonanoyl CoA  (cytosol)
   Genes: PP_2136 or PP_2217

87. 3 hydroxyacyl CoA dehydrogenase  3 oxophenynonanoyl CoA
   3 Hydroxyphenylnonanoyl CoA + NAD+ -> 3 Oxophenylnonanoyl CoA + H+ + NADH  (cytosol)
   Genes: PP_2136

88. Acetyl CoA C acyltransferase  3 oxophenylnonanoyl CoA
   3 Oxophenylnonanoyl CoA + CoA -> Acetyl-CoA + Phenyl Heptanoyl CoA Phe C70CoA  (cytosol)
   Genes: PP_2137

89. Fatty acid  CoA ligase  6 acetylthiohexanoate transport via vectoral Co A coupling
   6 acetylthiohexanoic acid [periplasm] + ATP C10H12N5O13P3 [cytosol] + CoA [cytosol] + H+ [periplasm] -> 6 Acetylthiohexanoyl CoA [cytosol] + AMP C10H12N5O7P [cytosol] + H+ [cytosol] + Diphosphate [cytosol]
   Genes: PP_2213 or PP_4549 or PP_4550

90. Acyl CoA dehydrogenase  6 acetylthiohexanoyl CoA
   6 Acetylthiohexanoyl CoA + FAD <-> 6 acetylthiohex 2 enoyl CoA + FADH2  (cytosol)
   Genes: PP_1893

91. 3 hydroxyacyl CoA dehydratase  3 hydroxy 6 acetylthiohexanoyl CoA
   6 acetylthiohex 2 enoyl CoA + H2O <-> 3 Hydroxy 6 acetylthiohexanoyl CoA  (cytosol)
   Genes: PP_2136 or PP_2217

92. 3 hydroxyacyl CoA dehydrogenase  3 oxo 6acetylthiohexanoyl CoA
   3 Hydroxy 6 acetylthiohexanoyl CoA + NAD+ -> 3 Oxo 6 acetylthiohexanoyl CoA + H+ + NADH  (cytosol)
   Genes: PP_2136 or PP_2214

93. Acetyl CoA C acyltransferase  3 oxo 6 acetylthiohexanoyl CoA
   3 Oxo 6 acetylthiohexanoyl CoA + CoA -> 4 Acetylthiobutanoyl CoA + Acetyl-CoA  (cytosol)
   Genes: PP_2137 or PP_2215

94. Acyl CoA dehydrogenase  4 acetylthiobutanoyl CoA
   4 Acetylthiobutanoyl CoA + FAD <-> 4 acetylthiobut 2 enoyl CoA + FADH2  (cytosol)
   Genes: PP_1893

95. 3 hydroxyacyl CoA dehydratase  3 hydroxy 4 acetylthiobutanoyl CoA
   4 acetylthiobut 2 enoyl CoA + H2O <-> 3 Hydroxy 4 acetylthiobutanyl CoA  (cytosol)
   Genes: PP_2136 or PP_2217

96. 3 hydroxyacyl CoA dehydrogenase  3 oxo  11Z  octadecenyl CoA
   3 hydroxy 11Z octadecenyl CoA + NAD+ -> 3 oxo 11Z octadecenyl CoA + H+ + NADH  (cytosol)
   Genes: PP_2136 or PP_2214

97. Acetyl CoA C acyltransferase  cis hexadec 9 enoyl CoA
   3 oxo 11Z octadecenyl CoA + CoA -> Acetyl-CoA + Hexadecenoyl-CoA (n-C16:1CoA)  (cytosol)
   Genes: PP_2137 or PP_2215

98. 3 hydroxyacyl CoA dehydrogenase  3 oxo  9Z  hexadecenyl CoA
   S 3 hydroxy 9Z hexadecenyl CoA + NAD+ -> 3 oxo 9Z hexadecenyl CoA + H+ + NADH  (cytosol)
   Genes: PP_2136 or PP_2214

99. Acetyl CoA C acyltransferase  cis tetradec 7 enoyl CoA
   3 oxo 9Z hexadecenyl CoA + CoA -> Acetyl-CoA + Tetradecenoyl-CoA (n-C14:1CoA)  (cytosol)
   Genes: PP_2137 or PP_2215

100. 3 hydroxyacyl CoA dehydrogenase  3 oxo  7Z  tetradecenyl CoA
   S 3 hydroxy 7Z tetradecenyl CoA + NAD+ -> 3 oxo 7Z tetradecenyl CoA + H+ + NADH  (cytosol)
   Genes: PP_2136 or PP_2214

101. Acetyl CoA C acyltransferase  cis dodedec 5 enoyl CoA  C121d5
   3 oxo 7Z tetradecenyl CoA + CoA -> Acetyl-CoA + Cis dodedec 5 enoyl CoA  (cytosol)
   Genes: PP_2137 or PP_2215

102. 3 hydroxyacyl CoA dehydrogenase  3 oxo  5Z  dodedecenyl CoA
   S 3 hydroxy 5Z dodedecenyl CoA + NAD+ -> 3 oxo 5Z dodedecenyl CoA + H+ + NADH  (cytosol)
   Genes: PP_2136 or PP_2214

103. Acetyl CoA C acyltransferase  cis dec 3 enoyl CoA  C101d3
   3 oxo 5Z dodedecenyl CoA + CoA -> Acetyl-CoA + 1-decanoyl-CoA  (cytosol)
   Genes: PP_2137 or PP_2215

104. Decenyl coa cis trans isomerization  cis dec 3 enoyl CoA
   1-decanoyl-CoA -> Trans-Dec-2-enoyl-CoA  (cytosol)
   Genes: PP_2136

105. 3 hydroxyacyl CoA dehydrogenase  3 oxo  9Z  octadecenyl CoA
   S 3 hydroxy 9Z octadecenyl CoA + NAD+ -> 3 oxo 9Z octadecenyl CoA + H+ + NADH  (cytosol)
   Genes: PP_2136 or PP_2214

106. Acetyl CoA C acyltransferase  cis hexadec 7 enoyl CoA
   3 oxo 9Z octadecenyl CoA + CoA -> Acetyl-CoA + Cis hexadec 7 enoyl CoA  (cytosol)
   Genes: PP_2137 or PP_2215

107. 3 hydroxyacyl CoA dehydrogenase  3 oxo  7Z  hexadecenyl CoA
   S 3 hydroxy 7Z hexadecenyl CoA + NAD+ -> 3 oxo 7Z hexadecenyl CoA + H+ + NADH  (cytosol)
   Genes: PP_2136 or PP_2214

108. Acetyl CoA C acyltransferase  cis tetradec 5 enoyl CoA
   3 oxo 7Z hexadecenyl CoA + CoA -> Acetyl-CoA + Cis tetradec 5 enoyl CoATetradecenoyl CoA n C141d5CoA  (cytosol)
   Genes: PP_2137 or PP_2215

109. 3 hydroxyacyl CoA dehydrogenase  3 oxo  5Z  tetradecenyl CoA
   3-hydroxy-(5Z)-dodecenoyl-CoA + NAD+ -> 3 oxo 5Z tetradecenyl CoA + H+ + NADH  (cytosol)
   Genes: PP_2136 or PP_2214

110. Acetyl CoA C acyltransferase  cis dodedec 3 enoyl CoA  C121d3
   3 oxo 5Z tetradecenyl CoA + CoA -> Acetyl-CoA + Cis dodedec 3 enoyl CoAdodedecenoyl CoA n C121d3CoA  (cytosol)
   Genes: PP_2137 or PP_2215

111. Dodecenyl coa cis trans isomerization  cis dodec 3 enoyl CoA
   Cis dodedec 3 enoyl CoAdodedecenoyl CoA n C121d3CoA -> Trans-Dodec-2-enoyl-CoA  (cytosol)
   Genes: PP_2136

112. 3 hydroxyacyl CoA dehydrogenase  3 oxo  6Z  octadecenyl CoA
   S 3 hydroxy 6Z octadecenyl CoA + NAD+ -> 3 oxo 6Z octadecenyl CoA + H+ + NADH  (cytosol)
   Genes: PP_2136 or PP_2214

113. Acetyl CoA C acyltransferase  cis hexadec 4 enoyl CoA
   3 oxo 6Z octadecenyl CoA + CoA -> Acetyl-CoA + Cis hexadec 4 enoyl CoA  (cytosol)
   Genes: PP_2137 or PP_2215

114. 3 hydroxyacyl CoA dehydrogenase  3 oxo  4Z  hexadecenyl CoA
   S 3 hydroxy 4Z hexadecenyl CoA + NAD+ -> 3 oxo 4Z hexadecenyl CoA + H+ + NADH  (cytosol)
   Genes: PP_2136 or PP_2214

115. Acetyl CoA C acyltransferase  cis tetradec 2 enoyl CoA
   3 oxo 4Z hexadecenyl CoA + CoA -> Acetyl-CoA + Cis tetradec 2 enoyl CoATetradecenoyl CoA n C141 2Z CoA  (cytosol)
   Genes: PP_2137 or PP_2215

116. 3 hydroxyacyl CoA dehydrogenase  3 oxo  9Z 12Z  octadec dienyl CoA
   S 3 hydroxy 9Z 12Z octadecedienyl CoA + NAD+ -> 3 oxo 9Z 12Z octadec dienyl CoA + H+ + NADH  (cytosol)
   Genes: PP_2136 or PP_2214

117. Acetyl CoA C acyltransferase  cis cis hexadec 7 10 dienoyl CoA
   3 oxo 9Z 12Z octadec dienyl CoA + CoA -> Acetyl-CoA + Cis cis hexadec 7 10 dienoyl CoA  (cytosol)
   Genes: PP_2137 or PP_2215

118. 3 hydroxyacyl CoA dehydrogenase  3 oxo  7Z 10Z  hexadec dienyl CoA
   3-hydroxy-(7Z,10Z)-hexadecadienoyl-CoA + NAD+ -> 3-oxo-(7Z,10Z)-hexadecadienoyl-CoA + H+ + NADH  (cytosol)
   Genes: PP_2136 or PP_2214

119. Acetyl CoA C acyltransferase  cis cis tetradec 5 8 dienoyl CoA
   3-oxo-(7Z,10Z)-hexadecadienoyl-CoA + CoA -> Acetyl-CoA + Cis cis tetradec 5 8 dienoyl CoA  (cytosol)
   Genes: PP_2137 or PP_2215

120. 3 hydroxyacyl CoA dehydrogenase  3 oxo  5Z 8Z  tetradec dienyl CoA
   S 3 hydroxy 5Z 8Z tetradecedienyl CoA + NAD+ -> 3 oxo 5Z 8Z tetradec dienyl CoA + H+ + NADH  (cytosol)
   Genes: PP_2136 or PP_2214

121. Acetyl CoA C acyltransferase  cis cis dodedec 3 6 dienoyl CoA
   3 oxo 5Z 8Z tetradec dienyl CoA + CoA -> Acetyl-CoA + Cis cis dodedec 3 6 dienoyl CoA  (cytosol)
   Genes: PP_2137 or PP_2215

122. Cis trans isomerization  cis trans isomerization  3Z 6Z dodec dienoyl CoA
   Cis cis dodedec 3 6 dienoyl CoA -> Trans cis dodedec 2 6 dienoyl CoA  (cytosol)
   Genes: PP_2136

123. 3 hydroxyacyl CoA dehydrogenase  3 oxo  6Z  dodedecenyl CoA
   S 3 hydroxy 6Z dodedecenyl CoA + NAD+ -> 3 oxo 6Z dodedecenyl CoA + H+ + NADH  (cytosol)
   Genes: PP_2136 or PP_2214

124. Acetyl CoA C acyltransferase  4 cis decenoyl CoA
   3 oxo 6Z dodedecenyl CoA + CoA -> Acetyl-CoA + 4 cis decenoyl CoA  (cytosol)
   Genes: PP_2137 or PP_2215

125. 3 hydroxyacyl CoA dehydrogenase  3 oxo  4Z  decenyl CoA
   3 Hydroxy 4Z decenoyl CoA + NAD+ -> 3 oxo 4Z decenoyl CoA + H+ + NADH  (cytosol)
   Genes: PP_2136 or PP_2214

126. Triacylglycerol lipase  extracellular hexadecanoate
   H2O + Triacylglycerol hexadecanoate -> 1,2-Diacyl-sn-glycerol (dihexadecanoyl, n-C16:0) + H+ + Hexadecanoate (n-C16:0)  (extracellular space)
   Genes: PP_4854

127. Diacyl sn glycerol lipase  extracellular hexadecanoate
   1,2-Diacyl-sn-glycerol (dihexadecanoyl, n-C16:0) + H2O -> 1 Acyl sn glycerol hexadecanoate + H+ + Hexadecanoate (n-C16:0)  (extracellular space)
   Genes: PP_4854

128. Acylglycerol lipase  extracellular hexadecanoate
   1 Acyl sn glycerol hexadecanoate + H2O -> H+ + Glycerol + Hexadecanoate (n-C16:0)  (extracellular space)
   Genes: PP_4854

129. Triacylglycerol lipase  extracellular octadecanoate
   H2O + Triacylglycerol octadecanoate -> 1,2-Diacyl-sn-glycerol (dioctadecanoyl, n-C18:0) + H+ + Octadecanoate (n-C18:0)  (extracellular space)
   Genes: PP_4854

130. Diacyl sn glycerol lipase  extracellular octadecanoate
   1,2-Diacyl-sn-glycerol (dioctadecanoyl, n-C18:0) + H2O -> 1 Acyl sn glycerol octadecanoate + H+ + Octadecanoate (n-C18:0)  (extracellular space)
   Genes: PP_4854

131. Acylglycerol lipase  extracellular octadecanoate
   1 Acyl sn glycerol octadecanoate + H2O -> H+ + Glycerol + Octadecanoate (n-C18:0)  (extracellular space)
   Genes: PP_4854

132. Triacylglycerol lipase  extracellular nC181d9
   H2O + Triacylglycerol nC181d9 -> 1 2 Diacyl sn glycerol nC181d9 + H+ + Octadecenoate (n-C18:1)  (extracellular space)
   Genes: PP_4854

133. Diacyl sn glycerol lipase  extracellular nC181d9
   1 2 Diacyl sn glycerol nC181d9 + H2O -> 1 Acyl sn glycerol nC181d9 + H+ + Octadecenoate (n-C18:1)  (extracellular space)
   Genes: PP_4854

134. Acylglycerol lipase  extracellular nC181d9
   1 Acyl sn glycerol nC181d9 + H2O -> H+ + Glycerol + Octadecenoate (n-C18:1)  (extracellular space)
   Genes: PP_4854

135. Triacylglycerol lipase  extracellular nC181d9d12
   H2O + Triacylglycerol nC182d9d12 -> 1 2 Diacyl sn glycerol nC182d9d12 + H+ + Linoleic acid (all cis C18:2) n-6  (extracellular space)
   Genes: PP_4854

136. Diacyl sn glycerol lipase  extracellular nC181d9d12
   1 2 Diacyl sn glycerol nC182d9d12 + H2O -> 1 Acyl sn glycerol nC182d9d12 + H+ + Linoleic acid (all cis C18:2) n-6  (extracellular space)
   Genes: PP_4854

137. Acylglycerol lipase  extracellular nC181d9d12
   1 Acyl sn glycerol nC182d9d12 + H2O -> H+ + Glycerol + Linoleic acid (all cis C18:2) n-6  (extracellular space)
   Genes: PP_4854

138. 3R 3 Hydroxypentanoyl CoA reductase
   3-Hydroxypentoyl-CoA + NADP+ -> H+ + NADPH + 3 Oxopentanoyl CoA  (cytosol)
   Genes: PP_2136

139. 3 Oxopentanoyl CoA thiolase
   CoA + 3 Oxopentanoyl CoA -> Acetyl-CoA + Propanoyl-CoA  (cytosol)
   Genes: PP_2137